Alcanivorax-pacificus (paromita98/RECONSTRUCTION-OF-GENOME-SCALE-METABOLIC-MODEL): homocysteine and cysteine interconversion
Organism: Isoalcanivorax pacificus
20 reactions and 3 genes.

1. L-Cystine L-Cysteine-lyase (deaminating), EC 4.4.1.1, 4.2.1.15
   H2O + L-Cystine ⇌ NH3 + Pyruvate + Thiocysteine  (cytosol)
   Genes: NZ_CP004387_1_1842771_1843877 or NZ_CP004387_1_3872902_3871640
   KEGG R02408; MetaNetX MNXR96943

2. Selenomethionine methanethiol-lyase (deaminating), EC 4.4.1.11
   H2O + Selenomethionine ⇌ NH3 + 2-Oxobutyrate + Methaneselenol  (cytosol)
   Genes: NZ_CP004387_1_1842771_1843877 or NZ_CP004387_1_3872890_3871643
   KEGG R04770; MetaNetX MNXR109104

3. Selenocystathionine Lysteine-lyase (deaminating), EC 4.4.1.1, 4.2.1.15
   H2O + Selenocystathionine ⇌ NH3 + 2-Oxobutyrate + Selenocysteine  (cytosol)
   Genes: NZ_CP004387_1_1842771_1843877 or NZ_CP004387_1_3872902_3871640
   KEGG R04930; MetaNetX MNXR104315

4. O-Acetylhomoserine succinate-lyase (adding cysteine), EC 2.5.1.48
   Selenocysteine + O-Acetylhomoserine ⇌ H+ + Acetate + Selenocystathionine  (cytosol)

5. O-Acetyl-L-homoserine succinate-lyase (adding cysteine), EC 2.5.1.48
   O-Acetyl-L-homoserine + L-Cysteine ⇌ H+ + Acetate + Cystathionine  (cytosol)

6. L-cystathionine cysteine-lyase (deaminating; 2-oxobutanoate-forming), EC 4.4.1.1, 4.2.1.15
   H2O + Cystathionine → NH3 + 2-Oxobutyrate + L-Cysteine  (cytosol)
   Genes: NZ_CP004387_1_1842771_1843877 or NZ_CP004387_1_3872902_3871640

7. L-Cysteine hydrogen-sulfide-lyase (deaminating; pyruvate-forming), EC 4.4.1.1, 4.2.1.15
   H2O + L-Cysteine → H+ + NH3 + Pyruvate + H2S  (cytosol)
   Genes: NZ_CP004387_1_1842771_1843877 or NZ_CP004387_1_3872902_3871640
   KEGG R00782; MetaNetX MNXR96994

8. O4-succinyl-L-homoserine:hydrogen sulfide S-(3-amino-3-carboxypropyl)transferase, EC 2.5.1.48
   H2S + O-Succinyl-L-homoserine ⇌ Succinate + Homocysteine  (cytosol)
   KEGG R01288; MetaNetX MNXR104382

9. O-Succinyl-L-homoserine succinate-lyase (adding cysteine), EC 2.5.1.48
   H+ + Succinate + Cystathionine ⇌ L-Cysteine + O-Succinyl-L-homoserine  (cytosol)
   KEGG R02508; MetaNetX MNXR107552

10. O-Succinyl-L-homoserine succinate-lyase (adding cysteine), EC 2.5.1.48
   L-Cysteine + O-Succinyl-L-homoserine ⇌ H+ + Succinate + (2R)-2-azaniumyl-4-{[(2R)-2-azaniumyl-2-carboxylatoethyl]sulfanyl}butanoate  (cytosol)

11. O4-succinyl-L-homoserine:L-selenocysteine Se-(3-amino-3-carboxypropyl)transferase, EC 2.5.1.48
   Selenocysteine + O-Succinylhomoserine ⇌ H+ + Succinate + Selenocystathionine  (cytosol)

12. Selenocystathionine L-homocysteine-lyase (deaminating), EC 4.4.1.13, 4.4.1.6, 4.4.1.8
   H2O + Selenocystathionine → NH3 + Pyruvate + Selenohomocysteine  (cytosol)
   KEGG R04941; MetaNetX MNXR104316

13. O-phosphorylhomoserine:selenocysteine Se-(3-amino-3-carboxypropyl)transferase, EC 2.5.1.48
   Selenocysteine + O-Phosphorylhomoserine ⇌ Phosphate + H+ + Selenocystathionine  (cytosol)
   KEGG R04944; MetaNetX MNXR109239

14. L-cystathionine L-homocysteine-lyase (deaminating; pyruvate-forming), EC 4.4.1.13, 4.4.1.6, 4.4.1.8
   H2O + (2R)-2-azaniumyl-4-{[(2R)-2-azaniumyl-2-carboxylatoethyl]sulfanyl}butanoate → NH3 + Pyruvate + Homocysteine  (cytosol)

15. O-succinylhomoserine lyase (methanethiol), EC 2.5.1.48
   MTTL + O-Succinyl-L-homoserine → H+ + L-Methionine + Succinate  (cytosol)

16. Cystathionine L-homocysteine-lyase (deaminating), EC 4.4.1.13, 4.4.1.6, 4.4.1.8
   H2O + Cystathionine → NH3 + Pyruvate + Homocysteine  (cytosol)

17. O-phosphorylhomoserine:selenocysteine Se-(3-amino-3-carboxypropyl)transferase, EC 2.5.1.48
   O-Phospho-L-homoserine + Selenocysteine → Phosphate + Selenocystathionine  (cytosol)

18. S-Alkyl-L-cysteine alkylthiol-lyase (deaminating), EC 4.4.1.13, 4.4.1.6, 4.4.1.8
   H2O + H+ + S-Alkyl-L-cysteine → NH3 + Pyruvate + Alkyl thiol  (cytosol)
   KEGG R02953; MetaNetX MNXR107849

19. RS-CH2-CH(NH3+)COO- thiol-lyase (deaminating), EC 4.4.1.13, 4.4.1.6, 4.4.1.8
   H2O + H+ + S-Aryl-L-cysteine → NH3 + Pyruvate + RSH  (cytosol)
   KEGG R03528; MetaNetX MNXR108231

20. 2-Aminobut-2-enoate aminohydrolase (spontaneous), EC 4.4.1.2
   H2O + 2-Aminobut-2-enoate → NH3 + 2-Oxobutyrate  (cytosol)
   Genes: NZ_CP004387_1_1842771_1843877 or NZ_CP004387_1_3872890_3871643
   KEGG R08637; MetaNetX MNXR112157

Genes: NZ_CP004387_1_1842771_1843877, NZ_CP004387_1_3872902_3871640, NZ_CP004387_1_3872890_3871643